iPfu, Genome-scale metabolic model of Pyrococcus furiosus Strain DSM 3638 (zhanglab/GEM-iPfu): "Branch-chain amino acids metabolism, Valine, leucine and isoleucine biosynthesis"
Organism: an organism or community that the file does not name
3 reactions and 5 genes.

reaction | equation | compartment | EC | gene rule | PMID
2-methylmaleate hydratase | H2O + Citraconic acid <=> D-erythro-3-Methylmalate | cytosol | 4.2.1.35 | (PF1680 and PF1679) or (PF0939 and PF0938) | 17767731, 17449626
(2R,3S)-3-methylmalate:NAD+ oxidoreductase | NAD + D-erythro-3-Methylmalate => NADH + CO2 + Proton (H+) + 2-Oxobutanoate | cytosol | 1.1.1.85 | PF0940 | -
(R)-Citramalate synthase | H2O + Pyruvate (Pyr) + Acetyl-CoA (AcCoA) <=> Coenzyme A (CoA) + D-Citramalate | cytosol | 2.3.1.182 | - | -